output_orthofinder_from_CFT073 (PaulineGHG/aucomana): superpathway of glyoxylate cycle and fatty acid degradation
Organism: an organism or community that the file does not name
4 reactions and 10 genes.

1. Fumarate hydratase class II
   (S)-malate <=> H2O + fumarate  (cytosol)
   Genes: (SF1635) or (SF4101) or (SF1634)

2. Succinate dehydrogenase flavoprotein subunit
   an electron-transfer quinone + succinate <=> an electron-transfer quinol + fumarate  (cytosol)
   Genes: (SF0574) or (SF4311) or (SF0573) or (SF4312)

3. NAD-dependent malic enzyme
   (S)-malate + NAD+ <=> oxaloacetate + NADH + H+  (cytosol)
   Genes: (SF3276) or (SF1746)

4. Phosphoenolpyruvate carboxykinase (ATP)
   oxaloacetate + ATP => phosphoenolpyruvate + ADP + CO2  (cytosol)
   Genes: SF3422